AGORA2 Escherichia coli 2362 75: Drug metabolism
Organism: Escherichia coli 2362 75
182 reactions and 4 genes.

1. 1-hydroxy S-ibuprofen beta-glucuronidase
   1-hydroxy S-ibuprofen-glucuronide + H2O -> 1-hydroxy S-ibuprofen + D-glucuronate + H+  (cytosol)
   Genes: 670897.3.2304_56.peg

2. 1-OH-midazolam-glucuronide beta-glucuronidase
   1-OH-midazolam-glucuronide + H2O -> 1-OH-midazolam + D-glucuronate  (cytosol)
   Genes: 670897.3.2304_56.peg

3. 2-hydroxy-atorvastatin-acyl-glucuronide beta-glucuronidase
   2-hydroxy-atorvastatin-acyl-glucuronide + H2O -> 2-hydroxy-atorvastatin-acid / ortho-hydroxy-atorvastatin acid + D-glucuronate + H+  (cytosol)
   Genes: 670897.3.2304_56.peg

4. 2-hydroxy-atorvastatin-lactone-glucuronide beta-glucuronidase
   2-hydroxy-atorvastatin-lactone-glucuronide + H2O -> 2-hydroxy-atorvastatin-lactone / ortho-hydroxy-atorvastatin lactone + D-glucuronate  (cytosol)
   Genes: 670897.3.2304_56.peg

5. 2-hydroxy-S-ibuprofen beta-glucuronidase
   2-hydroxy S-ibuprofen-glucuronide + H2O -> 2-hydroxy-S-ibuprofen + D-glucuronate + H+  (cytosol)
   Genes: 670897.3.2304_56.peg

6. 2-Hydroxy Carbamazepine Glucuronide beta-glucuronidase
   2-Hydroxy Carbamazepine Glucuronide + H2O -> 2-Hydroxycarbamazepine + D-glucuronate  (cytosol)
   Genes: 670897.3.2304_56.peg

7. 2-Hydroxymetronidazole Glucuronide beta-glucuronidase
   2-Hydroxymetronidazole Glucuronide + H2O -> 2-Hydroxymetronidazole + D-glucuronate  (cytosol)
   Genes: 670897.3.2304_56.peg

8. 3-hydroxy S-ibuprofen beta-glucuronidase
   3-hydroxy S-ibuprofen-glucuronide + H2O -> 3-hydroxy S-ibuprofen + D-glucuronate + H+  (cytosol)
   Genes: 670897.3.2304_56.peg

9. 3-Hydroxy Carbamazepine Glucuronide beta-glucuronidase
   3-Hydroxy Carbamazepine Glucuronide + H2O -> 3-Hydroxycarbamazepine + D-glucuronate  (cytosol)
   Genes: 670897.3.2304_56.peg

10. 3-Hydroxydesloratadine Glucuronide beta-glucuronidase
   3-Hydroxydesloratadine Glucuronide + H2O -> 3-Hydroxydesloratadine + D-glucuronate  (cytosol)
   Genes: 670897.3.2304_56.peg

11. 3-Hydroxy N-Desethylamiodarone Glucuronide (3-Hydroxy_MDEA_Glc) (M15) beta-glucuronidase
   3-Hydroxy N-Desethylamiodarone Glucuronide (3-Hydroxy_MDEA_Glc) (M15) + H2O -> 3-Hydroxy N-Desethylamiodarone (3-Hydroxy_MDEA) (M8) + D-glucuronate  (cytosol)
   Genes: 670897.3.2304_56.peg

12. 3-Hydroxymorphinan O-Glucuronide beta-glucuronidase
   3-Hydroxymorphinan O-Glucuronide + H2O -> 3-Hydroxymorphinan + D-glucuronate  (cytosol)
   Genes: 670897.3.2304_56.peg

13. 4-Dehydroxytempol 1-O-Glucuronide beta-glucuronidase
   4-Dehydroxytempol 1-O-Glucuronide + H2O -> 4-Dehydroxytempol + D-glucuronate + H+  (cytosol)
   Genes: 670897.3.2304_56.peg

14. 4-OH-midazolam-glucuronide beta-glucuronidase
   4-OH-midazolam-glucuronide + H2O -> 4-OH-midazolam + D-glucuronate  (cytosol)
   Genes: 670897.3.2304_56.peg

15. 4-Hydroxydiclofenac Glucuronide beta-glucuronidase
   4-Hydroxydiclofenac Glucuronide + H2O -> 4-Hydroxydiclofenac + D-glucuronate + H+  (cytosol)
   Genes: 670897.3.2304_56.peg

16. 4-Hydroxybenzyl Ketoprofen Glucuronide beta-glucuronidase
   4-Hydroxybenzyl Ketoprofen Glucuronide + H2O -> 4-Hydroxybenzyl Ketoprofen + D-glucuronate + H+  (cytosol)
   Genes: 670897.3.2304_56.peg

17. 4-Hydroxy Levamisole Glucuronide beta-glucuronidase
   4-Hydroxy Levamisole Glucuronide + H2O -> 4-Hydroxy Levamisole (M1) + D-glucuronate  (cytosol)
   Genes: 670897.3.2304_56.peg

18. 4-Hydroxymethamphetamine Glucuronide beta-glucuronidase
   4-Hydroxymethamphetamine Glucuronide + H2O -> 4-Hydroxymethamphetamine + D-glucuronate + H+  (cytosol)
   Genes: 670897.3.2304_56.peg

19. 4-Hydroxypropranolol Glucuronide beta-glucuronidase
   4-Hydroxypropranolol Glucuronide + H2O -> 4-Hydroxypropanolol + D-glucuronate  (cytosol)
   Genes: 670897.3.2304_56.peg

20. 4-Hydroxy Triazolam Glucuronide beta-glucuronidase
   4-Hydroxy Triazolam Glucuronide + H2O -> 4-Hydroxytriazolam + D-glucuronate  (cytosol)
   Genes: 670897.3.2304_56.peg

21. 4-Hydroxyvoriconazole Glucuronide beta-glucuronidase
   4-Hydroxyvoriconazole Glucuronide + H2O -> 4-Hydroxyvoriconazole + D-glucuronate + H+  (cytosol)
   Genes: 670897.3.2304_56.peg

22. Dihydrouracil Dehydrogenase (NADP) (5,6-dihydro-fluorouracil)
   5,6-Dihydro-5-fluorouracil + NADP+ <-> 5-Fluorouracil + H+ + NADPH  (cytosol)
   Genes: 670897.3.3120_36.peg

23. 5-hydroxy-fluvastatin-glucuronide beta-glucuronidase
   5-hydroxy-fluvastatin-glucuronide + H2O -> 5-hydroxy-fluvastatin + D-glucuronate  (cytosol)
   Genes: 670897.3.2304_56.peg

24. 5-Hydroxy-Sulfapyridine-O-Glucuronide beta-glucuronidase
   5-Hydroxy-Sulfapyridine-O-Glucuronide + H2O -> 5-Hydroxy-Sulfapyridine + D-glucuronate + H+  (cytosol)
   Genes: 670897.3.2304_56.peg

25. 6-beta-OH-gliclazide-glucuronide beta-glucuronidase
   6-beta-OH-gliclazide-glucuronide + H2O -> 6-beta-OH-gliclazide + D-glucuronate  (cytosol)
   Genes: 670897.3.2304_56.peg

26. 6-hydroxy-fluvastatin-glucuronide beta-glucuronidase
   6-hydroxy-fluvastatin-glucuronide + H2O -> 6-hydroxy-fluvastatin + D-glucuronate  (cytosol)
   Genes: 670897.3.2304_56.peg

27. 7-beta-OH-gliclazide beta-glucuronidase
   7-beta-OH-gliclazide-glucuronide + H2O -> 7-beta-OH-gliclazide + D-glucuronate  (cytosol)
   Genes: 670897.3.2304_56.peg

28. 7-hydroxy-Efavirenz Glucuronide beta-glucuronidase
   7-hydroxy-Efavirenz Glucuronide + H2O -> 7-hydroxy-Efavirenz + D-glucuronate + H+  (cytosol)
   Genes: 670897.3.2304_56.peg

29. 8 14-Dihydroxyefavirenz Glucuronide beta-glucuronidase
   8,14-Dihydroxyefavirenz Glucuronide + H2O -> 8,14-Dihydroxyefavirenz + D-glucuronate + H+  (cytosol)
   Genes: 670897.3.2304_56.peg

30. 8-hydroxy-Efavirenz Glucuronide beta-glucuronidase
   8-hydroxy-Efavirenz Glucuronide + H2O -> 8-hydroxy-Efavirenz + D-glucuronate + H+  (cytosol)
   Genes: 670897.3.2304_56.peg

31. 5-aminosalicylic acid acetylation
   5-Aminosalicylic Acid (Mesalamine) + Acetyl-CoA -> N-Acetyl-5-Aminosalicylic Acid + CoA  (cytosol)
   Genes: 670897.3.4878_48.peg

32. Acetaminophen glucuronide beta-glucuronidase
   Acetaminophen glucuronide + H2O -> acetaminophen/ paracetamol + D-glucuronate  (cytosol)
   Genes: 670897.3.2304_56.peg

33. Acetaminophen Glucuronide beta-glucuronidase
   Acetaminophen Glucuronide + H2O -> acetaminophen/ paracetamol + D-glucuronate  (cytosol)
   Genes: 670897.3.2304_56.peg

34. Acetyl 4-Aminobenzoylglycine Glucuronide beta-glucuronidase
   Acetyl 4-Aminobenzoylglycine Glucuronide + H2O -> Acetyl 4-Aminobenzoylglycine + D-glucuronate  (cytosol)
   Genes: 670897.3.2304_56.peg

35. Glycerone Phosphate Phosphohydrolase (Fostamatinib), periplasmatic
   O2 [periplasm] + R788 (Fostamatinib) [periplasm] -> CO2 [periplasm] + H+ [cytosol] + phosphate [cytosol] + R406 [periplasm]

36. 4-Hydroxyalprazolam Glucuronide beta-glucuronidase
   4-Hydroxyalprazolam Glucuronide + H2O -> 4-Hydroxyalprazolam + D-glucuronate  (cytosol)
   Genes: 670897.3.2304_56.peg

37. Alpha-Hydroxyalprazolam Glucuronide beta-glucuronidase
   Alpha-Hydroxyalprazolam Glucuronide + H2O -> Alpha-Hydroxyalprazolam + D-glucuronate  (cytosol)
   Genes: 670897.3.2304_56.peg

38. Desmethylalfentanil Glucuronide (AM14 Glucuronide) beta-glucuronidase
   Desmethylalfentanil Glucuronide (AM14 Glucuronide) + H2O -> Desmethylalfentanil (AM14) + D-glucuronate + H+  (cytosol)
   Genes: 670897.3.2304_56.peg

39. AM1c-glucuronide (cyclosporine) beta-glucuronidase
   AM1c-glucuronide (cyclosporine) + H2O -> AM1c (cyclosporine) + D-glucuronate  (cytosol)
   Genes: 670897.3.2304_56.peg

40. N-(4-Hydroxyphenyl)Propanamide Glucuronide (AM5 Glucuronide) beta-glucuronidase
   N-(4-Hydroxyphenyl)Propanamide Glucuronide (AM5 Glucuronide) + H2O -> N-(4-Hydroxyphenyl)Propanamide (AM5) + D-glucuronate + H+  (cytosol)
   Genes: 670897.3.2304_56.peg

41. Desmethylnoralfentanil Glucuronide (AM6 Glucuronide) beta-glucuronidase
   Desmethylnoralfentanil Glucuronide (AM6 Glucuronide) + H2O -> Desmethylnoralfentanil (AM6) + D-glucuronate + H+  (cytosol)
   Genes: 670897.3.2304_56.peg

42. Carboxylamiodarone Glucuronide (M19) beta-glucuronidase
   Carboxylamiodarone Glucuronide (M19) + H2O -> Carboxylamiodarone (M12) + D-glucuronate + H+  (cytosol)
   Genes: 670897.3.2304_56.peg

43. Amiodarone Glucuronide (M16) beta-glucuronidase
   Amiodarone Glucuronide (M16) + H2O -> Amiodarone + D-glucuronate + H+  (cytosol)
   Genes: 670897.3.2304_56.peg

44. Amantadine M6 Glucuronide beta-glucuronidase
   Amantadine M6 Glucuronide + H2O -> Oxidation Product Of M3 M6 + D-glucuronate  (cytosol)
   Genes: 670897.3.2304_56.peg

45. 4-Aminobenzoylglycine Glucuronide beta-glucuronidase
   4-Aminobenzoylglycine Glucuronide + H2O -> 4-Aminobenzoylglycine + D-glucuronate  (cytosol)
   Genes: 670897.3.2304_56.peg

46. atorvastatin-acyl-glucuronide / G2 beta-glucuronidase
   atorvastatin-acyl-glucuronide / G2 -> atorvastatin-lactone + D-glucuronate  (cytosol)
   Genes: 670897.3.2304_56.peg

47. atorvastatin-ether-glucuronide -G1 beta-glucuronidase
   atorvastatin-ether-glucuronide -G1 + 2 H2O -> atorvastatin-acid + 2 D-glucuronate  (cytosol)
   Genes: 670897.3.2304_56.peg

48. atorvastatin-lactone-ether-glucuronide / G3 beta-glucuronidase
   atorvastatin-lactone-ether-glucuronide / G3 + H2O -> atorvastatin-lactone + D-glucuronate  (cytosol)
   Genes: 670897.3.2304_56.peg

49. Bis-(P-Hydroxy-Phenyl)-Pyridyl-2-Methane Glucuronide beta-glucuronidase
   Bis-(P-Hydroxy-Phenyl)-Pyridyl-2-Methane Glucuronide + H2O -> (Bis-(P-Hydroxyphenyl)-Pyridyl-2-Methane + D-glucuronate + H+  (cytosol)
   Genes: 670897.3.2304_56.peg

50. BILR M10 beta-glucuronidase
   BILR M10 + H2O -> BILR 355 + D-glucuronate + H+  (cytosol)
   Genes: 670897.3.2304_56.peg

51. BILR M12 beta-glucuronidase
   BILR M12 + H2O -> BILR M7 + D-glucuronate + H+  (cytosol)
   Genes: 670897.3.2304_56.peg

52. BILR M15 beta-glucuronidase
   BILR M15 + H2O -> BILR M14 + D-glucuronate + H+  (cytosol)
   Genes: 670897.3.2304_56.peg

53. BILR M16 beta-glucuronidase
   BILR M16 + H2O -> BILR 355 + D-glucuronate + H+  (cytosol)
   Genes: 670897.3.2304_56.peg

54. Bosentan Glucuronide beta-glucuronidase
   Bosentan Glucuronide + H2O -> Bosentan + D-glucuronate + H+  (cytosol)
   Genes: 670897.3.2304_56.peg

55. Benzoic Acid Glucuronide beta-glucuronidase
   Benzoic Acid Glucuronide + H2O -> benzoate + D-glucuronate + H+  (cytosol)
   Genes: 670897.3.2304_56.peg

56. S-carboxy ibuprofen beta-glucuronidase
   S-carboxy ibuprofen glucuronide + H2O -> S-carboxy ibuprofen + D-glucuronate + H+  (cytosol)
   Genes: 670897.3.2304_56.peg

57. Carbamazepine Glucuronide beta-glucuronidase
   Carbamazepine Glucuronide + H2O -> Carbamazepine + D-glucuronate  (cytosol)
   Genes: 670897.3.2304_56.peg

58. Cytochrome Cbb3 oxidase (Ubiquinol), periplasmatic
   4 H+ [cytosol] + 0.5 O2 [cytosol] + Ubiquinol-8 [cytosol] -> H2O [cytosol] + 4 H+ [periplasm] + Ubiquinone-8 [cytosol]

59. CD6168 Glucuronide beta-glucuronidase
   CD6168 Glucuronide + H2O -> CD6168 + D-glucuronate + 2 H+  (cytosol)
   Genes: 670897.3.2304_56.peg

60. Chloramphenicol 3-Glucuronide beta-glucuronidase
   Chloramphenicol 3-Glucuronide + H2O -> Chloramphenicol + D-glucuronate  (cytosol)
   Genes: 670897.3.2304_56.peg

61. Carboxycelecoxib Glucuronide beta-glucuronidase
   Carboxycelecoxib Glucuronide + H2O -> Carboxycelecoxib + D-glucuronate + H+  (cytosol)
   Genes: 670897.3.2304_56.peg

62. Celecoxib Glucuronide beta-glucuronidase
   Celecoxib Glucuronide + H2O -> Celecoxib + D-glucuronate  (cytosol)
   Genes: 670897.3.2304_56.peg

63. Clopidogrel Acyl-Beta-D-Glucuronide beta-glucuronidase
   Clopidogrel Acyl-Beta-D-Glucuronide + H2O -> Clopidogrel Carboxylic Acid + D-glucuronate  (cytosol)
   Genes: 670897.3.2304_56.peg

64. cerivastatin-M1-glucuronide beta-glucuronidase
   cerivastatin-M1-glucuronide + H2O -> cerivastatin-M1 + D-glucuronate  (cytosol)
   Genes: 670897.3.2304_56.peg

65. cerivastatin-M23-glucuronide beta-glucuronidase
   cerivastatin-M23-glucuronide + H2O -> cerivastatin-M23 + D-glucuronate  (cytosol)
   Genes: 670897.3.2304_56.peg

66. Deaminated Amiodarone Glucuronide (M14) beta-glucuronidase
   Deaminated Amiodarone Glucuronide (M14) + H2O -> Deaminated Amiodarone (M5) + D-glucuronate  (cytosol)
   Genes: 670897.3.2304_56.peg

67. Diclofenac Acyl Glucuronide beta-glucuronidase
   Diclofenac Acyl Glucuronide + H2O -> Diclofenac + D-glucuronate + H+  (cytosol)
   Genes: 670897.3.2304_56.peg

68. Di-N-Desethylamiodarone Glucuronide Conjugate (DDEA_Glc) beta-glucuronidase
   Di-N-Desethylamiodarone Glucuronide Conjugate (DDEA_Glc) + H2O -> Di-N-Desethylamiodarone (DDEA) + D-glucuronate  (cytosol)
   Genes: 670897.3.2304_56.peg

69. Desmethylastemozole Glucuronide beta-glucuronidase
   Desmethylastemozole Glucuronide + H2O -> Desmethylastemizole + D-glucuronate  (cytosol)
   Genes: 670897.3.2304_56.peg

70. Digoxin 16-Glucuronide beta-glucuronidase
   Digoxin 16-Glucuronide + H2O -> Digoxin + D-glucuronate + H+  (cytosol)
   Genes: 670897.3.2304_56.peg

71. Deleobuvir Glucuronide beta-glucuronidase
   Deleobuvir Glucuronide + H2O -> Deleobuvir + D-glucuronate + 2 H+  (cytosol)
   Genes: 670897.3.2304_56.peg

72. Donepezil Metabolite M11 beta-glucuronidase
   Donepezil Metabolite M11 + H2O -> 6-O-Desmethyldonepezil + D-glucuronate  (cytosol)
   Genes: 670897.3.2304_56.peg

73. Donepezil Metabolite M12 beta-glucuronidase
   Donepezil Metabolite M12 + H2O -> 5-O-Desmethyl Donepezil + D-glucuronate  (cytosol)
   Genes: 670897.3.2304_56.peg

74. Donepezil Metabolite M13 beta-glucuronidase
   Donepezil Metabolite M13 + H2O -> Donepezil Metabolite M9 + D-glucuronate  (cytosol)
   Genes: 670897.3.2304_56.peg

75. Donepezil Metabolite M14 beta-glucuronidase
   Donepezil Metabolite M14 + H2O -> Donepezil Metabolite M9 + D-glucuronate  (cytosol)
   Genes: 670897.3.2304_56.peg

76. Etravarine Dihydroxylated Glucuronide beta-glucuronidase
   Etravarine Dihydroxylated Glucuronide + H2O -> Etravarine Dihydroxylated (M4, M5, M6) + D-glucuronate + H+  (cytosol)
   Genes: 670897.3.2304_56.peg

77. Dihydroxyvoriconazole Glucuronide beta-glucuronidase
   Dihydroxyvoriconazole Glucuronide + H2O -> Dihydroxyvoriconazole + D-glucuronate + H+  (cytosol)
   Genes: 670897.3.2304_56.peg

78. Dextrorphan O-Glucuronide beta-glucuronidase
   Dextrorphan O-Glucuronide + H2O -> Dextrorphan + D-glucuronate + H+  (cytosol)
   Genes: 670897.3.2304_56.peg

79. Efavirenz Glucuronide beta-glucuronidase
   Efavirenz Glucuronide + H2O -> Efavirenz + D-glucuronate + H+  (cytosol)
   Genes: 670897.3.2304_56.peg

80. Eltrombopag Glucuronide (M2) beta-glucuronidase
   Eltrombopag Glucuronide (M2) + H2O -> Eltrombopag + D-glucuronate + H+  (cytosol)
   Genes: 670897.3.2304_56.peg

81. Eltrombopag M4 (Glucuronide Conjugate) beta-glucuronidase
   Eltrombopag M4 (Glucuronide Conjugate) + H2O -> D-glucuronate + H+ + Sb_Y (Intermediate Of M4)  (cytosol)
   Genes: 670897.3.2304_56.peg

82. Estradiol-17-glucuronide beta-glucuronidase
   17beta-estradiol 3-glucosiduronic acid + H2O -> Estradiol c + D-glucuronate + H+  (cytosol)
   Genes: 670897.3.2304_56.peg

83. Estriol-16-glucuronide beta-glucuronidase
   16-Glucuronide-estriol + H2O -> Estriol c + D-glucuronate + H+  (cytosol)
   Genes: 670897.3.2304_56.peg

84. Estrone-3-glucuronide beta-glucuronidase
   estrone 3-glucosiduronic acid + H2O -> Estrone cytosol + D-glucuronate + H+  (cytosol)
   Genes: 670897.3.2304_56.peg

85. Ezetimibe Glucuronide beta-glucuronidase
   Ezetimibe Glucuronide + H2O -> Ezetimibe + D-glucuronate  (cytosol)
   Genes: 670897.3.2304_56.peg

86. Cytosine Deaminase (5-Fluorocytosine)
   5-Fluorocytosine + H2O + H+ -> 5-Fluorouracil + Ammonium  (cytosol)
   Genes: 670897.3.368.peg

87. Cytosine Deaminase (5-Fluorocytosine), periplasmatic
   5-Fluorocytosine + H2O + H+ -> 5-Fluorouracil + Ammonium  (periplasm)

88. fluvstatin-glucuronide beta-glucuronidase
   fluvstatin-glucuronide + H2O -> fluvastatin + D-glucuronate  (cytosol)
   Genes: 670897.3.2304_56.peg

89. des-isopropyl-dihydro-fluvastatin-tetranor-glucuronide beta-glucuronidase
   des-isopropyl-dihydro-fluvastatin-tetranor-glucuronide + H2O -> des-isopropyl-dihydro-fluvastatin-tetranor + D-glucuronate  (cytosol)
   Genes: 670897.3.2304_56.peg

90. Galantamine Glucuronide beta-glucuronidase
   Galantamine Glucuronide + H2O -> D-glucuronate + Galantamine  (cytosol)
   Genes: 670897.3.2304_56.peg

91. Gemfibrozil 1-O-Beta-Glucuronide beta-glucuronidase
   Gemfibrozil 1-O-Beta-Glucuronide + H2O -> D-glucuronate + Gemfibrozil + H+  (cytosol)
   Genes: 670897.3.2304_56.peg

92. M3 Glucuronide beta-glucuronidase
   M3 Glucuronide + H2O -> D-glucuronate + Gemfibrozil M3 (Benzoic Acid Metabolite) + H+  (cytosol)
   Genes: 670897.3.2304_56.peg

93. M2 Glucuronide beta-glucuronidase
   M2 Glucuronide + H2O -> D-glucuronate + Gemfibrozil M2 (Benzyl Alcohol Metabolite) + H+  (cytosol)
   Genes: 670897.3.2304_56.peg

94. M1 Glucuronide beta-glucuronidase
   M1 Glucuronide + H2O -> D-glucuronate + Gemfibrozil M1 (4-Ring Hydroxylated Metabolite) + H+  (cytosol)
   Genes: 670897.3.2304_56.peg

95. glucuronide-thiomethyl-acetaminophen conjugate beta-glucuronidase
   glucuronide-thiomethyl-acetaminophen conjugate + H2O -> D-glucuronate + thiomethyl-conjugate-acetaminophen  (cytosol)
   Genes: 670897.3.2304_56.peg

96. H+/K+ Gastric/Non-Gastric P-ATPase And ABC ATPase, periplasmatic, EC 3.6.3.10, 3.6.3.12
   ATP [cytosol] + H2O [cytosol] + potassium [periplasm] -> ADP [cytosol] + H+ [periplasm] + potassium [cytosol] + phosphate [cytosol]

97. Hesperetin 3 7-Diglucuronide beta-glucuronidase
   H2O + Hesperetin 3,7-Diglucuronide -> D-glucuronate + Hesperetin 7-O-Glucuronide (Aglycone Of Hesperidin)  (cytosol)
   Genes: 670897.3.2304_56.peg

98. Hesperetin 7-O-Glucuronide (Aglycone Of Hesperidin) beta-glucuronidase
   H2O + Hesperetin 7-O-Glucuronide (Aglycone Of Hesperidin) -> D-glucuronate + Hesperetin  (cytosol)
   Genes: 670897.3.2304_56.peg

99. Hesperetin 3 7-Diglucuronide beta-glucuronidase
   H2O + Hesperetin 3,7-Diglucuronide -> D-glucuronate + Hesperetin 3-O-Glucuronide (Aglycone Of Hesperidin)  (cytosol)
   Genes: 670897.3.2304_56.peg

100. Hesperetin 3-O-Glucuronide (Aglycone Of Hesperidin) beta-glucuronidase
   H2O + Hesperetin 3-O-Glucuronide (Aglycone Of Hesperidin) -> D-glucuronate + Hesperetin  (cytosol)
   Genes: 670897.3.2304_56.peg

101. Hesperetin 3-O-Glucuronide 7-Sulfate beta-glucuronidase
   H2O + Hesperetin 3-O-Glucuronide 7-Sulfate -> D-glucuronate + H+ + Hesperetin 7-O-Sulfate  (cytosol)
   Genes: 670897.3.2304_56.peg

102. Hesperetin 7-O-Glucuronide 3-Sulfate beta-glucuronidase
   H2O + Hesperetin 7-O-Glucuronide 3-Sulfate -> D-glucuronate + H+ + Hesperetin 3-O-Sulfate  (cytosol)
   Genes: 670897.3.2304_56.peg

103. ibuprofen acyl glucuronide beta-glucuronidase
   H2O + ibuprofen acyl glucuronide -> D-glucuronate + H+ + ibuprofen-S  (cytosol)
   Genes: 670897.3.2304_56.peg

104. Indomethacin Glucuronide beta-glucuronidase
   H2O + Indomethacin Glucuronide -> D-glucuronate + H+ + Indomethacin  (cytosol)
   Genes: 670897.3.2304_56.peg

105. Indanyl Glucuronide M1 beta-glucuronidase
   H2O + Indanyl Glucuronide M1 -> D-glucuronate + H+ + Indinavir  (cytosol)
   Genes: 670897.3.2304_56.peg

106. 5-aminosalicylic acid acetylation
   Acetyl-CoA + Isoniazid <-> N-Acetylisoniazid + CoA  (cytosol)
   Genes: 670897.3.4878_48.peg

107. Isosorbide 5-Mononitrate 2-Beta-D-Glucuronide beta-glucuronidase
   H2O + Isosorbide 5-Mononitrate 2-Beta-D-Glucuronide -> D-glucuronate + Isosorbide 5-Mononitrate  (cytosol)
   Genes: 670897.3.2304_56.peg

108. Ketoprofen Glucuronide beta-glucuronidase
   H2O + Ketoprofen Glucuronide -> D-glucuronate + H+ + Ketoprofen (2-(3-Benzoylphenyl)Propionic Acid)  (cytosol)
   Genes: 670897.3.2304_56.peg

109. Losartan-N1-glucuronide beta-glucuronidase
   H2O + Losartan-N1-glucuronide -> D-glucuronate + H+ + Losartan  (cytosol)
   Genes: 670897.3.2304_56.peg

110. Losartan-M4 (glucuronide derivative) beta-glucuronidase
   H2O + Losartan-M4 (glucuronide derivative) -> D-glucuronate + H+ + Losartan-E3174/ losartan-M6  (cytosol)
   Genes: 670897.3.2304_56.peg

111. Losartan-N2-glucuronide / Losartan-M7 beta-glucuronidase
   H2O + Losartan-N2-glucuronide / Losartan-M7 -> D-glucuronate + H+ + Losartan  (cytosol)
   Genes: 670897.3.2304_56.peg

112. Midazolam-glucuronide beta-glucuronidase
   H2O + Midazolam-Glucuronide -> D-glucuronate + H+ + Midazolam  (cytosol)
   Genes: 670897.3.2304_56.peg

113. Midazolam Glucuronide beta-glucuronidase
   H2O + Midazolam Glucuronide -> D-glucuronate + Midazolam  (cytosol)
   Genes: 670897.3.2304_56.peg

114. Misonidazole Glucuronide beta-glucuronidase
   H2O + Misonidazole Glucuronide -> D-glucuronate + Misonidazole  (cytosol)
   Genes: 670897.3.2304_56.peg

115. Morphine 3-Glucuronide beta-glucuronidase
   H2O + Morphine 3-Glucuronide -> D-glucuronate + H+ + Morphine  (cytosol)
   Genes: 670897.3.2304_56.peg

116. Morphine 6-Glucuronide beta-glucuronidase
   H2O + Morphine 6-Glucuronide -> D-glucuronate + H+ + Morphine  (cytosol)
   Genes: 670897.3.2304_56.peg

117. Metronidazole Beta-D-Glucuronide beta-glucuronidase
   H2O + Metronidazole Beta-D-Glucuronide -> D-glucuronate + Metronidazole  (cytosol)
   Genes: 670897.3.2304_56.peg

118. Nisoldipine (M5) Glucuronide beta-glucuronidase
   H2O + Nisoldipine (M5) Glucuronide -> D-glucuronate + H+ + Nisoldipine (M5)  (cytosol)
   Genes: 670897.3.2304_56.peg

119. Norverapamil Glucuronide beta-glucuronidase
   H2O + H+ + Norverapamil Glucuronide -> D-glucuronate + Norverapamil  (cytosol)
   Genes: 670897.3.2304_56.peg

120. beta-glucuronidase reaction product export Norverapamil, periplasmatic
   Norverapamil [cytosol] -> Norverapamil [periplasm]

121. N-Hydroxylated Phenacetin Glucuronide beta-glucuronidase
   N-Hydroxylated Phenacetin Glucuronide + H2O -> N-Hydroxylated Phenacetin + D-glucuronate  (cytosol)
   Genes: 670897.3.2304_56.peg

122. O-Desmethylepigalantamine Glucuronide beta-glucuronidase
   H2O + O-Desmethylepigalantamine Glucuronide -> D-glucuronate + O-Desmethylepigalantamine  (cytosol)
   Genes: 670897.3.2304_56.peg

123. O-Desmethylgalantamine Glucuronide beta-glucuronidase
   H2O + O-Desmethylgalantamine Glucuronide -> D-glucuronate + O-Desmethylgalantamine  (cytosol)
   Genes: 670897.3.2304_56.peg

124. Etravarine Monohydroxylated Glucuronide (M7) beta-glucuronidase
   H2O + Etravarine Monohydroxylated Glucuronide (M7) -> D-glucuronate + H+ + Etravarine Monohydroxylated (M1, M2, M3)  (cytosol)
   Genes: 670897.3.2304_56.peg

125. Phenobarbital O-Glucuronide beta-glucuronidase
   H2O + Phenobarbital O-Glucuronide -> D-glucuronate + P-Hydroxyphenobarbital  (cytosol)
   Genes: 670897.3.2304_56.peg

126. 3-(3-Hydroxyphenyl)Propionate Glucuronide beta-glucuronidase
   H2O + 3-(3-Hydroxyphenyl)Propionate Glucuronide -> D-glucuronate + p-hydroxyphenylpropionic acid  (cytosol)
   Genes: 670897.3.2304_56.peg

127. Phenacetin Glucuronide beta-glucuronidase
   H2O + Phenacetin Glucuronide -> N-Hydroxylated Phenacetin + D-glucuronate  (cytosol)
   Genes: 670897.3.2304_56.peg

128. Probenecid Acyl Beta-D-Glucuronide beta-glucuronidase
   H2O + Probenecid Acyl Beta-D-Glucuronide -> D-glucuronate + H+ + Probenecid  (cytosol)
   Genes: 670897.3.2304_56.peg

129. Prontosil Glucuronide beta-glucuronidase
   H2O + Prontosil Glucuronide -> D-glucuronate + Prontosil  (cytosol)
   Genes: 670897.3.2304_56.peg

130. Propranolol Glucuronide beta-glucuronidase
   H2O + Propranolol Glucuronide -> D-glucuronate + Propranolol  (cytosol)
   Genes: 670897.3.2304_56.peg

131. Paroxetine Mii Glucuronide beta-glucuronidase
   H2O + Paroxetine Mii Glucuronide -> D-glucuronate + H+ + Paroxetine Mii  (cytosol)
   Genes: 670897.3.2304_56.peg

132. Paroxetine Mi Glucuronide beta-glucuronidase
   H2O + Paroxetine Mi Glucuronide -> D-glucuronate + H+ + Paroxetine Mi  (cytosol)
   Genes: 670897.3.2304_56.peg

133. pitavastatin-glucuronide beta-glucuronidase
   2 H2O + pitavastatin-glucuronide -> 2 D-glucuronate + 2 H+ + pitavastatin  (cytosol)
   Genes: 670897.3.2304_56.peg

134. pravastatin glucuronide beta-glucuronidase
   H2O + pravastatin glucuronide -> D-glucuronate + pravastatin  (cytosol)
   Genes: 670897.3.2304_56.peg

135. Lactam N-Glucuronide Of R406 beta-glucuronidase
   H2O + Lactam N-Glucuronide Of R406 -> D-glucuronate + H+ + R406  (cytosol)
   Genes: 670897.3.2304_56.peg

136. Glucuronide R529 beta-glucuronidase
   H2O + Glucuronide R529 -> D-glucuronate + H+ + R529  (cytosol)
   Genes: 670897.3.2304_56.peg

137. Regorafenib-glucuronide beta-glucuronidase
   H2O + regorafenib-N-ß-glucuronide -> D-glucuronate + H+ + Regorafenib  (cytosol)
   Genes: 670897.3.2304_56.peg

138. Repaglinide Acyl-Beta-D-Glucuronide beta-glucuronidase
   H2O + Repaglinide Acyl-Beta-D-Glucuronide -> D-glucuronate + H+ + Repaglinide  (cytosol)
   Genes: 670897.3.2304_56.peg

139. SKF 104557 Carbamyl Glucuronide beta-glucuronidase
   H2O + SKF 104557 Carbamyl Glucuronide -> CO2 + D-glucuronate + H+ + SKF 104557 (N-Despropyl Ropinirole)  (cytosol)
   Genes: 670897.3.2304_56.peg

140. SKF 96990 Glucuronide beta-glucuronidase
   H2O + SKF 96990 Glucuronide -> D-glucuronate + SKF 96990  (cytosol)
   Genes: 670897.3.2304_56.peg

141. SKF 89124 Glucuronide beta-glucuronidase
   H2O + SKF 89124 Glucuronide -> D-glucuronate + Hydroxy Ropinirole  (cytosol)
   Genes: 670897.3.2304_56.peg

142. rosuvastatin-glucuronide beta-glucuronidase
   2 H2O + rosuvastatin-glucuronide -> 2 D-glucuronate + 2 H+ + rosuvastatin  (cytosol)
   Genes: 670897.3.2304_56.peg

143. R-6-Hydroxywarfarin Glucuronate beta-glucuronidase
   R-6-Hydroxywarfarin Glucuronate + H2O -> R-6-Hydroxywarfarin + D-glucuronate + 2 H+  (cytosol)
   Genes: 670897.3.2304_56.peg

144. R-7-Hydroxy Warfarin Glucuronate beta-glucuronidase
   R-7-Hydroxy Warfarin Glucuronate + H2O -> R-7-Hydroxywarfarin + D-glucuronate + 2 H+  (cytosol)
   Genes: 670897.3.2304_56.peg

145. R-8-Hydroxywarfarin Glucuronate beta-glucuronidase
   R-8-Hydroxywarfarin Glucuronate + H2O -> R-8-Hydroxywarfarin + D-glucuronate + 2 H+  (cytosol)
   Genes: 670897.3.2304_56.peg

146. SCH 488128 beta-glucuronidase
   H2O + SCH 488128 -> Ezetimibe + D-glucuronate  (cytosol)
   Genes: 670897.3.2304_56.peg

147. SCH 57871 Glucuronide beta-glucuronidase
   H2O + SCH 57871 Glucuronide -> D-glucuronate + SCH 57871  (cytosol)
   Genes: 670897.3.2304_56.peg

148. Selenate reductase (2-demethylmenaquinone), periplasmatic
   2-Demethylmenaquinol 8 [cytosol] + selenate [periplasm] -> 2-Demethylmenaquinone 8 [cytosol] + H2O [periplasm] + selenite [periplasm]

149. Selenate reductase (Menaquinol), periplasmatic
   Menaquinol 8 [cytosol] + selenate [periplasm] -> H2O [periplasm] + Menaquinone 8 [cytosol] + selenite [periplasm]

150. Nw 1689 Acyl Glucuronide beta-glucuronidase
   H2O + Nw 1689 Acyl Glucuronide -> D-glucuronate + H+ + Nw 1689 (N-Dealkylated Safinamide)  (cytosol)
   Genes: 670897.3.2304_56.peg

151. Sulfathiazole Glucuronide beta-glucuronidase
   H2O + Sulfathiazole Glucuronide -> D-glucuronate + Sulfathiazole  (cytosol)
   Genes: 670897.3.2304_56.peg

152. simvastatin-acyl-glucuronide beta-glucuronidase
   H2O + simvastatin-acyl-glucuronide -> D-glucuronate + H+ + simvastatin dihydroxy acid form  (cytosol)
   Genes: 670897.3.2304_56.peg

153. 2-Sulfamoylacetylphenol Glucuronide beta-glucuronidase
   H2O + 2-Sulfamoylacetylphenol Glucuronide -> D-glucuronate + H+ + 2-Sulfamoylacetylphenol  (cytosol)
   Genes: 670897.3.2304_56.peg

154. SN38 glucuronide beta-glucuronidase
   H2O + SN38 glucuronide -> D-glucuronate + H+ + SN-38  (cytosol)
   Genes: 670897.3.2304_56.peg

155. Sulfinpyrazone Glucuronide beta-glucuronidase
   H2O + Sulfinpyrazone Glucuronide -> D-glucuronate + Sulfinpyrazone  (cytosol)
   Genes: 670897.3.2304_56.peg

156. Sulfinpyrazone Sulfone Glucuronide beta-glucuronidase
   H2O + Sulfinpyrazone Sulfone Glucuronide -> D-glucuronate + Sulfinpyrazone Sulfone  (cytosol)
   Genes: 670897.3.2304_56.peg

157. Sitagliptin M3 (Ether Glucuronide Conjugate Of A Hydroxylated Derivative) beta-glucuronidase
   H2O + Sitagliptin M3 (Ether Glucuronide Conjugate Of A Hydroxylated Derivative) -> D-glucuronate + Sitagliptin  (cytosol)
   Genes: 670897.3.2304_56.peg

158. Sitagliptin M4 (N-Carbomyl Glucuronide Conjugate) beta-glucuronidase
   H2O + H+ + Sitagliptin M4 (N-Carbomyl Glucuronide Conjugate) -> CO2 + D-glucuronate + Sitagliptin  (cytosol)
   Genes: 670897.3.2304_56.peg

159. S-4-Hydroxywarfarin Glucuronate beta-glucuronidase
   S-4-Hydroxywarfarin Glucuronate + H2O -> S-4-Hydroxywarfarin + D-glucuronate + 2 H+  (cytosol)
   Genes: 670897.3.2304_56.peg

160. S-6-Hydroxywarfarin Glucuronate beta-glucuronidase
   S-6-Hydroxywarfarin Glucuronate + H2O -> S-6-Hydroxywarfarin + D-glucuronate + 2 H+  (cytosol)
   Genes: 670897.3.2304_56.peg

161. N-(2-Methyl-3-Chlorophenyl)-Anthranilic Acid beta-glucuronidase
   H2O + N-(2-Methyl-3-Chlorophenyl)-Anthranilic Acid -> D-glucuronate + H+ + Tolfenamic Acid  (cytosol)
   Genes: 670897.3.2304_56.peg

162. Troglitazone Glucuronide beta-glucuronidase
   H2O + Troglitazone Glucuronide -> D-glucuronate + Troglitazone  (cytosol)
   Genes: 670897.3.2304_56.peg

163. NAD(P) transhydrogenase, periplasmatic, EC 1.6.1.1
   2 H+ [periplasm] + NADH [cytosol] + NADP+ [cytosol] -> 2 H+ [cytosol] + NAD+ [cytosol] + NADPH [cytosol]

164. N-(2-Hydroxymethyl-3-Chlorophenyl)-Anthranilic Acid beta-glucuronidase
   H2O + N-(2-Hydroxymethyl-3-Chlorophenyl)-Anthranilic Acid -> D-glucuronate + H+ + Tolfenamic Acid 2  (cytosol)
   Genes: 670897.3.2304_56.peg

165. N-(2-Hydroxymethyl-3-Chloro-4-Hydroxyphenyl)-Anthranilic Acid beta-glucuronidase
   H2O + N-(2-Hydroxymethyl-3-Chloro-4-Hydroxyphenyl)-Anthranilic Acid -> D-glucuronate + H+ + Tolfenamic Acid 2A  (cytosol)
   Genes: 670897.3.2304_56.peg

166. N-(2-Formyl-3-Chlorophenyl) Anthranilic Acid beta-glucuronidase
   H2O + N-(2-Formyl-3-Chlorophenyl) Anthranilic Acid -> D-glucuronate + H+ + Tolfenamic Acid 3  (cytosol)
   Genes: 670897.3.2304_56.peg

167. Tolfenamic Acid M4A beta-glucuronidase
   H2O + Tolfenamic Acid M4A -> D-glucuronate + H+ + Tolfenamic Acid 1A  (cytosol)
   Genes: 670897.3.2304_56.peg

168. N-(2-Methyl-3- Chloro-4-Hydroxyphenyl)-Anthranilic Acid beta-glucuronidase
   H2O + N-(2-Methyl-3- Chloro-4-Hydroxyphenyl)-Anthranilic Acid -> D-glucuronate + H+ + Tolfenamic Acid 1A  (cytosol)
   Genes: 670897.3.2304_56.peg

169. Tolfenamic Acid M5A beta-glucuronidase
   H2O + Tolfenamic Acid M5A -> D-glucuronate + Tolfenamic Acid 1B  (cytosol)
   Genes: 670897.3.2304_56.peg

170. Tolfenamic Acid M5B beta-glucuronidase
   H2O + Tolfenamic Acid M5B -> D-glucuronate + N-(2-Methyl-3-Chloro-5-Hydroxyphenyl)-Anthranilic Acid  (cytosol)
   Genes: 670897.3.2304_56.peg

171. N-(2-Methyl-3-Chloro-5-Hydroxyphenyl)-Anthranilic Acid beta-glucuronidase
   H2O + N-(2-Methyl-3-Chloro-5-Hydroxyphenyl)-Anthranilic Acid -> D-glucuronate + H+ + Tolfenamic Acid 1B  (cytosol)
   Genes: 670897.3.2304_56.peg

172. N-(2-Carboxy-3-Chlorophenyl)-Anthranilic Acid beta-glucuronidase
   H2O + N-(2-Carboxy-3-Chlorophenyl)-Anthranilic Acid -> D-glucuronate + H+ + Tolfenamic Acid 4  (cytosol)
   Genes: 670897.3.2304_56.peg

173. N-(2-Methyl-3-Chloro-4-Metoxyphenyl)-Anthranilic Acid beta-glucuronidase
   H2O + N-(2-Methyl-3-Chloro-4-Metoxyphenyl)-Anthranilic Acid -> D-glucuronate + H+ + Tolfenamic Acid 1X  (cytosol)
   Genes: 670897.3.2304_56.peg

174. Telmisartan Glucuronide beta-glucuronidase
   H2O + Telmisartan Glucuronide -> D-glucuronate + H+ + Telmisartan  (cytosol)
   Genes: 670897.3.2304_56.peg

175. Tolcapone N-Acetyl Amino Glucuronide beta-glucuronidase
   H2O + Tolcapone N-Acetyl Amino Glucuronide -> D-glucuronate + Tolcapone N-Acetyl Amino Metabolite  (cytosol)
   Genes: 670897.3.2304_56.peg

176. Tolcapone Amine Glucuronide beta-glucuronidase
   H2O + Tolcapone Amine Glucuronide -> D-glucuronate + Tolcapone Amine Derivative  (cytosol)
   Genes: 670897.3.2304_56.peg

177. Tolcapone 3-Beta-D-Glucuronide beta-glucuronidase
   H2O + Tolcapone 3-Beta-D-Glucuronide -> D-glucuronate + Tolcapone  (cytosol)
   Genes: 670897.3.2304_56.peg

178. Tempol 1-O-Glucuronide And 4-O-Glucoside beta-glucuronidase
   H2O + Tempol 1-O-Glucuronide And 4-O-Glucoside -> D-glucuronate + H+ + Tempol 4-O-Glucoside  (cytosol)
   Genes: 670897.3.2304_56.peg

179. Tempol 4-O-Glucuronide beta-glucuronidase
   H2O + Tempol 4-O-Glucuronide -> D-glucuronate + H+ + Tempol Hydroxylamine  (cytosol)
   Genes: 670897.3.2304_56.peg

180. thiomethyl-sulphoxide-acetaminophen-glucuronide beta-glucuronidase
   H2O + thiomethyl-sulphoxide-acetaminophen-glucuronide -> D-glucuronate + thiomethyl-sulphoxide-conjugate-acetaminophen  (cytosol)
   Genes: 670897.3.2304_56.peg

181. Eltrombopag M3 (Glucuronide Conjugate) beta-glucuronidase
   2 S-Adenosyl-L-homocysteine + Eltrombopag M3 (Glucuronide Conjugate) + 4 H+ + 2 NADH -> 2 S-Adenosyl-L-methionine + D-glucuronate + 2 NAD+ + Sb-611855 (Intermediate Of M3)  (cytosol)
   Genes: 670897.3.2304_56.peg

182. glucuronide-conjugate of 3-methoxy-acetaminophen beta-glucuronidase
   S-Adenosyl-L-methionine + glucuronide-conjugate of 3-methoxy-acetaminophen + H2O -> 3-methoxy-acetaminophen + S-Adenosyl-L-homocysteine + D-glucuronate + H+  (cytosol)
   Genes: 670897.3.2304_56.peg

Genes: 670897.3.2304_56.peg, 670897.3.3120_36.peg, 670897.3.4878_48.peg, 670897.3.368.peg